Carbon metabolism - Rhodoblastus sp. SSC7
KEGG pathway rhj01200
Organism: Rhodoblastus sp. SSC7 (Prokaryotes > Bacteria > Alphaproteobacteria > Rhodoblastus)
Derived from the reference map by orthology, which does not show that the pathway is active here.
Only part of this genome's gene assignments is listed here.
Class: Pathway map

Carbon metabolism is the most basic aspect of life. This map presents an overall view of central carbon metabolism, where the number of carbons is shown for each compound denoted by a circle, excluding a cofactor (CoA, CoM, THF, or THMPT) that is replaced by an asterisk. The map contains carbon utilization pathways of glycolysis (map00010), pentose phosphate pathway (map00030), and citrate cycle (map00020), and six known carbon fixation pathways (map00710 and map00720) as well as some pathways of methane metabolism (map00680). The six carbon fixation pathways are: (1) reductive pentose phosphate cycle (Calvin cycle) in plants and cyanobacteria that perform oxygenic photosynthesis, (2) reductive citrate cycle in photosynthetic green sulfur bacteria and some chemolithoautotrophs, (3) 3-hydroxypropionate bi-cycle in photosynthetic green nonsulfur bacteria, two variants of 4-hydroxybutyrate pathways in Crenarchaeota called (4) hydroxypropionate-hydroxybutyrate cycle and (5) dicarboxylate-hydroxybutyrate cycle, and (6) reductive acetyl-CoA pathway in methanogenic bacteria.

Citrate cycle (TCA cycle, Krebs cycle) (module M00009, complete in this genome):
1) Acetyl-CoA + Oxaloacetate <=> Citrate. Citrate + CoA <=> Acetyl-CoA + H2O + Oxaloacetate (R00351, EC 2.3.3.1). Catalysed by citrate synthase: gltA (HZY79_13240).
2) Citrate => Isocitrate. Citrate <=> cis-Aconitate + H2O (R01325, EC 4.2.1.3). Catalysed by aconitate hydratase: acnA (HZY79_04625). Then: Isocitrate <=> cis-Aconitate + H2O (R01900, EC 4.2.1.3). Catalysed by aconitate hydratase: acnA. Alternatively: Citrate <=> Isocitrate (R01324, EC 4.2.1.3). Catalysed by aconitate hydratase: acnA.
3) Isocitrate => 2-Oxoglutarate. Isocitrate + NADP+ <=> Oxalosuccinate + NADPH + H+ (R01899, EC 1.1.1.42). Catalysed by isocitrate dehydrogenase: HZY79_11130. Then: Oxalosuccinate <=> 2-Oxoglutarate + CO2 (R00268, EC 1.1.1.42). Catalysed by isocitrate dehydrogenase: HZY79_11130. Alternatively: Isocitrate + NADP+ <=> 2-Oxoglutarate + CO2 + NADPH + H+ (R00267, EC 1.1.1.42). Catalysed by isocitrate dehydrogenase: HZY79_11130.
4) 2-Oxoglutarate + Enzyme N6-(lipoyl)lysine => [Dihydrolipoyllysine-residue succinyltransferase] S-succinyldihydrolipoyllysine. 2-Oxoglutarate + Thiamin diphosphate <=> 3-Carboxy-1-hydroxypropyl-ThPP + CO2 (R00621, EC 1.2.4.2). Catalysed by 2-oxoglutarate dehydrogenase E1 component: HZY79_06435. Then: 3-Carboxy-1-hydroxypropyl-ThPP + Enzyme N6-(lipoyl)lysine <=> [Dihydrolipoyllysine-residue succinyltransferase] S-succinyldihydrolipoyllysine + Thiamin diphosphate (R03316, EC 1.2.4.2). Catalysed by 2-oxoglutarate dehydrogenase E1 component: HZY79_06435. Alternatively: 2-Oxoglutarate + Enzyme N6-(lipoyl)lysine <=> [Dihydrolipoyllysine-residue succinyltransferase] S-succinyldihydrolipoyllysine + CO2 (R01700, EC 1.2.4.2). Catalysed by 2-oxoglutarate dehydrogenase E1 component: HZY79_06435.
5) [Dihydrolipoyllysine-residue succinyltransferase] S-succinyldihydrolipoyllysine => Succinyl-CoA + Enzyme N6-(dihydrolipoyl)lysine. Succinyl-CoA + Enzyme N6-(dihydrolipoyl)lysine <=> CoA + [Dihydrolipoyllysine-residue succinyltransferase] S-succinyldihydrolipoyllysine (R02570, EC 2.3.1.61). Catalysed by 2-oxoglutarate dehydrogenase E2 component (dihydrolipoamide succinyltransferase): odhB (HZY79_06440).
6) Enzyme N6-(dihydrolipoyl)lysine => Enzyme N6-(lipoyl)lysine. Enzyme N6-(dihydrolipoyl)lysine + NAD+ <=> Enzyme N6-(lipoyl)lysine + NADH + H+ (R07618, EC 1.8.1.4). Catalysed by dihydrolipoyl dehydrogenase: lpdA (HZY79_00840), HZY79_06450.
- Alternative to steps 4-5: 2-Oxoglutarate <=> Succinyl-CoA. 2 Reduced ferredoxin + Succinyl-CoA + CO2 + 2 H+ <=> 2 Oxidized ferredoxin + 2-Oxoglutarate + CoA (R01197, EC 1.2.7.11, 1.2.7.3). Catalysed by 2-oxoglutarate/2-oxoacid ferredoxin oxidoreductase subunit alpha: HZY79_05090; 2-oxoglutarate/2-oxoacid ferredoxin oxidoreductase subunit beta: HZY79_05095, HZY79_09480; 2-oxoglutarate ferredoxin oxidoreductase subunit gamma: HZY79_05100.
7) Succinyl-CoA <=> Succinate. ATP + Succinate + CoA <=> ADP + Orthophosphate + Succinyl-CoA (R00405, EC 6.2.1.5). Catalysed by succinyl-CoA synthetase alpha subunit: sucD (HZY79_06430); succinyl-CoA synthetase beta subunit: sucC (HZY79_06425). Alternatively: Succinyl-CoA + Acetate <=> Acetyl-CoA + Succinate (R10343, EC 2.8.3.18). Catalysed by succinyl-CoA:acetate CoA-transferase: HZY79_09580.
8) Succinate <=> Fumarate. Quinone + Succinate <=> Hydroquinone + Fumarate (R02164, EC 1.3.5.1). Catalysed by succinate dehydrogenase flavoprotein subunit: HZY79_05530; succinate dehydrogenase iron-sulfur subunit: HZY79_06385; succinate dehydrogenase cytochrome b subunit: sdhC (HZY79_05520).
9) Fumarate <=> (S)-Malate. (S)-Malate <=> Fumarate + H2O (R01082, EC 4.2.1.2). Catalysed by fumarate hydratase, class I: HZY79_02650; fumarate hydratase, class II: HZY79_08550.
10) (S)-Malate <=> Oxaloacetate. (S)-Malate + NAD+ <=> Oxaloacetate + NADH + H+ (R00342, EC 1.1.1.37). Catalysed by malate dehydrogenase: mdh (HZY79_06415).

Pentose phosphate pathway, non-oxidative phase, fructose-6P => ribose-5P (module M00007, complete in this genome):
1) D-Fructose 6-phosphate + D-Glyceraldehyde 3-phosphate <=> D-Erythrose 4-phosphate + D-Xylulose 5-phosphate (R01067, EC 2.2.1.1). Catalysed by transketolase: tkt (HZY79_08530).
2) D-Erythrose 4-phosphate + D-Fructose 6-phosphate <=> Sedoheptulose 7-phosphate + D-Glyceraldehyde 3-phosphate. Sedoheptulose 7-phosphate + D-Glyceraldehyde 3-phosphate <=> D-Erythrose 4-phosphate + D-Fructose 6-phosphate (R08575, EC 2.2.1.2). Catalysed by transaldolase: tal (HZY79_15980).
3) Sedoheptulose 7-phosphate + D-Glyceraldehyde 3-phosphate <=> D-Ribose 5-phosphate + D-Xylulose 5-phosphate (R01641, EC 2.2.1.1). Catalysed by transketolase: tkt.
4) D-Xylulose 5-phosphate <=> D-Ribulose 5-phosphate. D-Ribulose 5-phosphate <=> D-Xylulose 5-phosphate (R01529, EC 5.1.3.1). Catalysed by ribulose-phosphate 3-epimerase: HZY79_11200.
5) D-Ribulose 5-phosphate <=> D-Ribose 5-phosphate. D-Ribose 5-phosphate <=> D-Ribulose 5-phosphate (R01056, EC 5.3.1.6). Catalysed by ribose 5-phosphate isomerase A: rpiA (HZY79_14560).

Glycine cleavage system (module M00621, complete in this genome):
1) Glycine + Lipoylprotein <=> [Protein]-S8-aminomethyldihydrolipoyllysine + CO2 (R03425, EC 1.4.4.2). Catalysed by glycine cleavage system P protein (glycine dehydrogenase) subunit 1: gcvPA (HZY79_01630); glycine cleavage system P protein (glycine dehydrogenase) subunit 2: gcvPB (HZY79_01635).
2) [Protein]-S8-aminomethyldihydrolipoyllysine + Tetrahydrofolate <=> Dihydrolipoylprotein + 5,10-Methylenetetrahydrofolate + Ammonia (R04125, EC 2.1.2.10). Catalysed by glycine cleavage system T protein (aminomethyltransferase): gcvT (HZY79_01620).
3) Dihydrolipoylprotein => Lipoylprotein. Dihydrolipoylprotein + NAD+ <=> Lipoylprotein + NADH + H+ (R03815, EC 1.8.1.4). Catalysed by dihydrolipoyl dehydrogenase: lpdA, HZY79_06450.
4) From the substrate of step 2: Glycine + Tetrahydrofolate => Ammonia + 5,10-Methylenetetrahydrofolate. Glycine + Tetrahydrofolate + NAD+ <=> 5,10-Methylenetetrahydrofolate + Ammonia + CO2 + NADH + H+ (R01221, EC 1.4.1.27). Catalysed by glycine cleavage system P protein (glycine dehydrogenase) subunit 1: gcvPA; glycine cleavage system P protein (glycine dehydrogenase) subunit 2: gcvPB; dihydrolipoyl dehydrogenase: lpdA, HZY79_06450; glycine cleavage system T protein (aminomethyltransferase): gcvT.

Serine biosynthesis, glycerate-3P => serine (module M00020, complete in this genome):
1) 3-Phospho-D-glycerate => 3-Phosphonooxypyruvate. 3-Phospho-D-glycerate + NAD+ <=> 3-Phosphonooxypyruvate + NADH + H+ (R01513, EC 1.1.1.95). Catalysed by D-3-phosphoglycerate dehydrogenase / 2-oxoglutarate reductase: HZY79_07885.
2) 3-Phosphonooxypyruvate => O-Phospho-L-serine. O-Phospho-L-serine + 2-Oxoglutarate <=> 3-Phosphonooxypyruvate + L-Glutamate (R04173, EC 2.6.1.52). Catalysed by phosphoserine aminotransferase: HZY79_07890.
3) O-Phospho-L-serine => L-Serine. O-Phospho-L-serine + H2O <=> L-Serine + Orthophosphate (R00582, EC 3.1.3.3). Catalysed by phosphoserine phosphatase: serB (HZY79_10570).

Propanoyl-CoA metabolism, propanoyl-CoA => succinyl-CoA (module M00741, complete in this genome):
1) Propanoyl-CoA => (S)-Methylmalonyl-CoA. ATP + Propanoyl-CoA + HCO3- <=> ADP + Orthophosphate + (S)-Methylmalonyl-CoA (R01859, EC 6.4.1.3). Catalysed by propionyl-CoA carboxylase alpha subunit: HZY79_12695; propionyl-CoA carboxylase beta subunit: HZY79_12725.
2) (S)-Methylmalonyl-CoA => (R)-Methylmalonyl-CoA. (R)-Methylmalonyl-CoA <=> (S)-Methylmalonyl-CoA (R02765, EC 5.1.99.1). Catalysed by methylmalonyl-CoA/ethylmalonyl-CoA epimerase: mce (HZY79_11765).
3) (R)-Methylmalonyl-CoA <=> Succinyl-CoA (R00833, EC 5.4.99.2). Catalysed by methylmalonyl-CoA mutase: HZY79_13870, scpA (HZY79_13885).

Cysteine biosynthesis, serine => cysteine (module M00021, complete in this genome):
1) L-Serine => O-Acetyl-L-serine. L-Serine + Acetyl-CoA <=> O-Acetyl-L-serine + CoA (R00586, EC 2.3.1.30). Catalysed by serine O-acetyltransferase: cysE (HZY79_10045).
2) O-Acetyl-L-serine + Hydrogen sulfide => L-Cysteine. O-Acetyl-L-serine + Hydrogen sulfide <=> L-Cysteine + Acetate (R00897, EC 2.5.1.47). Catalysed by cysteine synthase: cysK (HZY79_01460), HZY79_12800.

Phosphate acetyltransferase-acetate kinase pathway, acetyl-CoA => acetate (module M00579, complete in this genome):
1) Acetyl-CoA <=> Acetyl phosphate. Acetyl-CoA + Orthophosphate <=> CoA + Acetyl phosphate (R00230, EC 2.3.1.8). Catalysed by phosphate acetyltransferase: HZY79_01230, HZY79_06825.
2) Acetyl phosphate <=> Acetate. ATP + Acetate <=> ADP + Acetyl phosphate (R00315, EC 2.7.2.1). Catalysed by acetate kinase: HZY79_06820.

CAM (Crassulacean acid metabolism), light (module M00169, complete in this genome):
1) (S)-Malate <=> Pyruvate + CO2. (S)-Malate + NADP+ <=> Pyruvate + CO2 + NADPH + H+ (R00216, EC 1.1.1.40). Catalysed by malate dehydrogenase (oxaloacetate-decarboxylating)(NADP+): HZY79_13135.
2) Pyruvate => Phosphoenolpyruvate. ATP + Pyruvate + Orthophosphate <=> AMP + Phosphoenolpyruvate + Diphosphate (R00206, EC 2.7.9.1). Catalysed by pyruvate, orthophosphate dikinase: HZY79_15790.

Ethylmalonyl pathway (module M00373, partly present):
1) Acetyl-CoA <=> Acetoacetyl-CoA. 2 Acetyl-CoA <=> CoA + Acetoacetyl-CoA (R00238, EC 2.3.1.9). Catalysed by acetyl-CoA C-acetyltransferase: HZY79_02790, HZY79_06115, HZY79_06250.
2) Acetoacetyl-CoA <=> (R)-3-Hydroxybutanoyl-CoA. (R)-3-Hydroxybutanoyl-CoA + NADP+ <=> Acetoacetyl-CoA + NADPH + H+ (R01977, EC 1.1.1.36). Catalysed by acetoacetyl-CoA reductase: phbB (HZY79_06255).
3) (R)-3-Hydroxybutanoyl-CoA <=> Crotonoyl-CoA. (R)-3-Hydroxybutanoyl-CoA <=> Crotonoyl-CoA + H2O (R03027, EC 4.2.1.55). Catalysed by 3-hydroxybutyryl-CoA dehydratase: HZY79_03980.
4) Crotonoyl-CoA => (2S)-Ethylmalonyl-CoA. (2S)-Ethylmalonyl-CoA + NADP+ <=> Crotonoyl-CoA + CO2 + NADPH + H+ (R09291, EC 1.3.1.85). Catalysed by crotonyl-CoA carboxylase/reductase: ccrA (HZY79_04295).
5) (2S)-Ethylmalonyl-CoA <=> (2R)-Ethylmalonyl-CoA (R09979, EC 5.1.99.1). Catalysed by methylmalonyl-CoA/ethylmalonyl-CoA epimerase: mce.
6) (2R)-Ethylmalonyl-CoA <=> (2S)-Methylsuccinyl-CoA (R09292, EC 5.4.99.63). Catalysed by ethylmalonyl-CoA mutase: HZY79_04305.
7) (2S)-Methylsuccinyl-CoA => 2-Methylfumaryl-CoA. (2S)-Methylsuccinyl-CoA + Electron-transferring flavoprotein <=> 2-Methylfumaryl-CoA + Reduced electron-transferring flavoprotein (R09293, EC 1.3.8.12). Catalysed by (2S)-methylsuccinyl-CoA dehydrogenase: HZY79_04285.
8) 2-Methylfumaryl-CoA <=> L-erythro-3-Methylmalyl-CoA. L-erythro-3-Methylmalyl-CoA <=> 2-Methylfumaryl-CoA + H2O (R05076, EC 4.2.1.148). Catalysed by 2-methylfumaryl-CoA hydratase: HZY79_05500.
9) L-erythro-3-Methylmalyl-CoA <=> Propanoyl-CoA + Glyoxylate. Propanoyl-CoA + Glyoxylate <=> L-erythro-3-Methylmalyl-CoA (R00934, EC 4.1.3.24). Catalysed by malyl-CoA/(S)-citramalyl-CoA lyase: HZY79_12425.
10) Glyoxylate <=> L-Malyl-CoA. L-Malyl-CoA <=> Acetyl-CoA + Glyoxylate (R00473, EC 4.1.3.24). Catalysed by malyl-CoA/(S)-citramalyl-CoA lyase: HZY79_12425.
11) L-Malyl-CoA => (S)-Malate. Reaction R10612.
12) From the product of step 9: Propanoyl-CoA => (S)-Methylmalonyl-CoA. Reaction R01859 (HZY79_12695, HZY79_12725), as in step 1 of module M00741.
13) (S)-Methylmalonyl-CoA => (R)-Methylmalonyl-CoA. Reaction R02765 (mce), as in step 2 of module M00741.
14) (R)-Methylmalonyl-CoA => Succinyl-CoA. Reaction R00833 (HZY79_13870, scpA), as in step 3 of module M00741.

3-Hydroxypropionate bi-cycle (module M00376, partly present):
1) Acetyl-CoA => Malonyl-CoA. ATP + Acetyl-CoA + HCO3- <=> ADP + Orthophosphate + Malonyl-CoA (R00742, EC 6.4.1.2). Catalysed by acetyl-CoA carboxylase, biotin carboxylase subunit: accC (HZY79_12645); acetyl-CoA carboxylase carboxyl transferase subunit alpha: HZY79_07290; acetyl-CoA carboxylase carboxyl transferase subunit beta: HZY79_02435; acetyl-CoA carboxylase biotin carboxyl carrier protein: accB (HZY79_12640).
2) Malonyl-CoA => 3-Oxopropanoate. Reaction R00740.
3) 3-Oxopropanoate => 3-Hydroxypropanoate. Reaction R09289.
4) 3-Hydroxypropanoate => 3-Hydroxypropionyl-CoA. Reaction R09286.
5) 3-Hydroxypropionyl-CoA => Propenoyl-CoA. 3-Hydroxypropionyl-CoA <=> Propenoyl-CoA + H2O (R03045, EC 4.2.1.17). Catalysed by 3-hydroxyacyl-CoA dehydrogenase / enoyl-CoA hydratase / 3-hydroxybutyryl-CoA epimerase: HZY79_02795.
6) Propenoyl-CoA => Propanoyl-CoA. Reaction R00919.
7) Propanoyl-CoA => (S)-Methylmalonyl-CoA. Reaction R01859 (HZY79_12695, HZY79_12725), as in step 1 of module M00741.
8) (S)-Methylmalonyl-CoA => (R)-Methylmalonyl-CoA. Reaction R02765 (mce), as in step 2 of module M00741.
9) (R)-Methylmalonyl-CoA => Succinyl-CoA. Reaction R00833 (HZY79_13870, scpA), as in step 3 of module M00741.
10) Succinyl-CoA <=> Succinate. Reaction R00406.
11) Succinate <=> Fumarate. Reaction R02164 (HZY79_05530, HZY79_06385, sdhC), as in step 8 of module M00009.
12) Fumarate <=> (S)-Malate. Reaction R01082 (HZY79_02650, HZY79_08550), as in step 9 of module M00009.
13) (S)-Malate <=> L-Malyl-CoA. Reaction R00406.
14) L-Malyl-CoA <=> Acetyl-CoA + Glyoxylate. Reaction R00473 (HZY79_12425), as in step 10 of module M00373.
15) From the product of step 6: Propanoyl-CoA <=> L-erythro-3-Methylmalyl-CoA. Reaction R00934 (HZY79_12425), as in step 9 of module M00373.
16) L-erythro-3-Methylmalyl-CoA <=> 2-Methylfumaryl-CoA. Reaction R05076 (HZY79_05500), as in step 8 of module M00373.
17) 2-Methylfumaryl-CoA => 3-Methylfumaryl-CoA. Reaction R09283.
18) 3-Methylfumaryl-CoA => (3S)-Citramalyl-CoA. Reaction R09282.
19) (3S)-Citramalyl-CoA <=> Acetyl-CoA + Pyruvate (R00237, EC 4.1.3.25). Catalysed by malyl-CoA/(S)-citramalyl-CoA lyase: HZY79_12425.

Reductive pentose phosphate cycle (Calvin cycle) (module M00165, partly present):
1) CO2 + D-Ribulose 1,5-bisphosphate => 3-Phospho-D-glycerate. Reaction R00024.
2) 3-Phospho-D-glycerate <=> 3-Phospho-D-glyceroyl phosphate. ATP + 3-Phospho-D-glycerate <=> ADP + 3-Phospho-D-glyceroyl phosphate (R01512, EC 2.7.2.3). Catalysed by phosphoglycerate kinase: HZY79_08515.
3) 3-Phospho-D-glyceroyl phosphate <=> D-Glyceraldehyde 3-phosphate. Reaction R01061 or R01063.
4) D-Glyceraldehyde 3-phosphate <=> Glycerone phosphate (R01015, EC 5.3.1.1). Catalysed by triosephosphate isomerase (TIM): HZY79_11830.
5) D-Glyceraldehyde 3-phosphate + Glycerone phosphate <=> D-Fructose 1,6-bisphosphate. D-Fructose 1,6-bisphosphate <=> Glycerone phosphate + D-Glyceraldehyde 3-phosphate (R01068, EC 4.1.2.13). Catalysed by fructose-bisphosphate aldolase, class II: HZY79_08500.
6) D-Fructose 1,6-bisphosphate => D-Fructose 6-phosphate. D-Fructose 1,6-bisphosphate + H2O <=> D-Fructose 6-phosphate + Orthophosphate (R00762, EC 3.1.3.11). Catalysed by fructose-1,6-bisphosphatase II / sedoheptulose-1,7-bisphosphatase: glpX (HZY79_11260).
7) D-Fructose 6-phosphate + D-Glyceraldehyde 3-phosphate <=> D-Erythrose 4-phosphate + D-Xylulose 5-phosphate. Reaction R01067 (tkt), as in step 1 of module M00007.
8) D-Erythrose 4-phosphate + Glycerone phosphate => Sedoheptulose 1,7-bisphosphate. Sedoheptulose 1,7-bisphosphate <=> Glycerone phosphate + D-Erythrose 4-phosphate (R01829, EC 4.1.2.13). Catalysed by fructose-bisphosphate aldolase, class II: HZY79_08500.
9) From the product of step 7: D-Erythrose 4-phosphate + D-Fructose 6-phosphate <=> Sedoheptulose 7-phosphate + D-Glyceraldehyde 3-phosphate. Reaction R08575 (tal), as in step 2 of module M00007.
10) From the product of step 8: Sedoheptulose 1,7-bisphosphate => Sedoheptulose 7-phosphate. Sedoheptulose 1,7-bisphosphate + H2O <=> Sedoheptulose 7-phosphate + Orthophosphate (R01845, EC 3.1.3.11, 3.1.3.37). Catalysed by fructose-1,6-bisphosphatase II / sedoheptulose-1,7-bisphosphatase: glpX.
11) Sedoheptulose 7-phosphate + D-Glyceraldehyde 3-phosphate <=> D-Ribose 5-phosphate + D-Xylulose 5-phosphate. Reaction R01641 (tkt), as in step 3 of module M00007.
12) D-Ribose 5-phosphate <=> D-Ribulose 5-phosphate. Reaction R01056 (rpiA), as in step 5 of module M00007.
13) From the product of step 11: D-Xylulose 5-phosphate <=> D-Ribulose 5-phosphate. Reaction R01529 (HZY79_11200), as in step 4 of module M00007.
14) D-Ribulose 5-phosphate => D-Ribulose 1,5-bisphosphate. Reaction R01523.

Pentose phosphate pathway (Pentose phosphate cycle) (module M00004, partly present):
1) beta-D-Glucose 6-phosphate => D-Glucono-1,5-lactone 6-phosphate. Reaction R02736 or R10907.
2) D-Glucono-1,5-lactone 6-phosphate => 6-Phospho-D-gluconate. Reaction R02035.
3) 6-Phospho-D-gluconate => D-Ribulose 5-phosphate. 6-Phospho-D-gluconate + NADP+ <=> D-Ribulose 5-phosphate + CO2 + NADPH + H+ (R01528, EC 1.1.1.44). Catalysed by 6-phosphogluconate dehydrogenase: gnd (HZY79_02660). Alternatively: 6-Phospho-D-gluconate + NAD+ <=> D-Ribulose 5-phosphate + CO2 + NADH + H+ (R10221, EC 1.1.1.343). Catalysed by 6-phosphogluconate dehydrogenase: gnd.
4) D-Ribulose 5-phosphate <=> D-Xylulose 5-phosphate. Reaction R01529 (HZY79_11200), as in step 4 of module M00007.
5) From the product of step 3: D-Ribulose 5-phosphate <=> D-Ribose 5-phosphate. Reaction R01056 (rpiA), as in step 5 of module M00007.
6) D-Ribose 5-phosphate + D-Xylulose 5-phosphate <=> Sedoheptulose 7-phosphate + D-Glyceraldehyde 3-phosphate. Reaction R01641 (tkt), as in step 3 of module M00007.
7) Sedoheptulose 7-phosphate + D-Glyceraldehyde 3-phosphate <=> D-Erythrose 4-phosphate + D-Fructose 6-phosphate. Reaction R08575 (tal), as in step 2 of module M00007.
8) D-Erythrose 4-phosphate + D-Xylulose 5-phosphate <=> D-Fructose 6-phosphate + D-Glyceraldehyde 3-phosphate. Reaction R01067 (tkt), as in step 1 of module M00007.
9) D-Fructose 6-phosphate <=> alpha-D-Glucose 6-phosphate. alpha-D-Glucose 6-phosphate <=> D-Fructose 6-phosphate (R13199, EC 5.3.1.9). Catalysed by glucose-6-phosphate isomerase: pgi (HZY79_00065).
10) alpha-D-Glucose 6-phosphate <=> beta-D-Glucose 6-phosphate (R02739, EC 5.3.1.9). Catalysed by glucose-6-phosphate isomerase: pgi.

Glycolysis (Embden-Meyerhof pathway), glucose => pyruvate (module M00001, partly present):
1) alpha-D-Glucose => alpha-D-Glucose 6-phosphate. ATP + alpha-D-Glucose <=> ADP + alpha-D-Glucose 6-phosphate (R01786, EC 2.7.1.2). Catalysed by glucokinase: HZY79_02515.
2) alpha-D-Glucose 6-phosphate <=> D-Fructose 6-phosphate. Reaction R13199 (pgi), as in step 9 of module M00004.
3) D-Fructose 6-phosphate => D-Fructose 1,6-bisphosphate. Reaction R00756 or R05805.
4) D-Fructose 1,6-bisphosphate <=> Glycerone phosphate + D-Glyceraldehyde 3-phosphate. Reaction R01068 (HZY79_08500), as in step 5 of module M00165.
5) Glycerone phosphate <=> D-Glyceraldehyde 3-phosphate. Reaction R01015 (HZY79_11830), as in step 4 of module M00165.
6) D-Glyceraldehyde 3-phosphate <=> 3-Phospho-D-glyceroyl phosphate. Reaction R01061 or R01063.
7) 3-Phospho-D-glyceroyl phosphate <=> 3-Phospho-D-glycerate. Reaction R01512 (HZY79_08515), as in step 2 of module M00165.
8) 3-Phospho-D-glycerate <=> 2-Phospho-D-glycerate. 2-Phospho-D-glycerate <=> 3-Phospho-D-glycerate (R01518, EC 5.4.2.11). Catalysed by 2,3-bisphosphoglycerate-dependent phosphoglycerate mutase: HZY79_01945.
9) 2-Phospho-D-glycerate <=> Phosphoenolpyruvate. 2-Phospho-D-glycerate <=> Phosphoenolpyruvate + H2O (R00658, EC 4.2.1.11). Catalysed by enolase 1/2/3: eno (HZY79_12375).
10) Phosphoenolpyruvate => Pyruvate. ATP + Pyruvate <=> ADP + Phosphoenolpyruvate (R00200, EC 2.7.1.40). Catalysed by pyruvate kinase: pyk (HZY79_08365).

Formaldehyde assimilation, serine pathway (module M00346, partly present):
1) Glycine => L-Serine. 5,10-Methylenetetrahydrofolate + Glycine + H2O <=> Tetrahydrofolate + L-Serine (R00945, EC 2.1.2.1). Catalysed by glycine hydroxymethyltransferase: HZY79_14490.
2) L-Serine => Hydroxypyruvate. Reaction R00588.
3) Hydroxypyruvate => D-Glycerate. Reaction R01388.
4) D-Glycerate => 2-Phospho-D-glycerate. D-Glycerate + ATP <=> 2-Phospho-D-glycerate + ADP (R08572, EC 2.7.1.165). Catalysed by glycerate 2-kinase: HZY79_07195.
5) 2-Phospho-D-glycerate <=> Phosphoenolpyruvate. Reaction R00658 (eno), as in step 9 of module M00001.
6) Phosphoenolpyruvate => Oxaloacetate. Reaction R00345.
7) Oxaloacetate <=> (S)-Malate. Reaction R00342 (mdh), as in step 10 of module M00009.
8) (S)-Malate => L-Malyl-CoA. Reaction R01256.
9) L-Malyl-CoA <=> Glyoxylate. Reaction R00473 (HZY79_12425), as in step 10 of module M00373.
10) Glyoxylate => Glycine. Reaction R00588.

Semi-phosphorylative Entner-Doudoroff pathway, gluconate => glycerate-3P (module M00308, partly present):
1) D-Gluconic acid => 2-Dehydro-3-deoxy-D-gluconate. Reaction R01538.
2) 2-Dehydro-3-deoxy-D-gluconate => 2-Dehydro-3-deoxy-6-phospho-D-gluconate. ATP + 2-Dehydro-3-deoxy-D-gluconate <=> ADP + 2-Dehydro-3-deoxy-6-phospho-D-gluconate (R01541, EC 2.7.1.45). Catalysed by 2-dehydro-3-deoxygluconokinase: HZY79_14885.
3) 2-Dehydro-3-deoxy-6-phospho-D-gluconate <=> D-Glyceraldehyde 3-phosphate + Pyruvate (R05605, EC 4.1.2.14). Catalysed by 2-dehydro-3-deoxyphosphogluconate aldolase / (4S)-4-hydroxy-2-oxoglutarate aldolase: eda (HZY79_08395).
4) D-Glyceraldehyde 3-phosphate <=> 3-Phospho-D-glyceroyl phosphate. Reaction R01061 or R01063.
5) 3-Phospho-D-glyceroyl phosphate <=> 3-Phospho-D-glycerate. Reaction R01512 (HZY79_08515), as in step 2 of module M00165.

Further reactions:
- Crotonoyl-CoA <=> (S)-3-Hydroxybutanoyl-CoA. (S)-3-Hydroxybutanoyl-CoA <=> Crotonoyl-CoA + H2O (R03026, EC 4.2.1.17). Catalysed by 3-hydroxyacyl-CoA dehydrogenase / enoyl-CoA hydratase / 3-hydroxybutyryl-CoA epimerase: HZY79_02795.
- (S)-3-Hydroxybutanoyl-CoA <=> Acetoacetyl-CoA. (S)-3-Hydroxybutanoyl-CoA + NAD+ <=> Acetoacetyl-CoA + NADH + H+ (R01975, EC 1.1.1.35). Catalysed by 3-hydroxyacyl-CoA dehydrogenase / enoyl-CoA hydratase / 3-hydroxybutyryl-CoA epimerase: HZY79_02795.
- Acetyl-CoA <=> Pyruvate. 2 Reduced ferredoxin + Acetyl-CoA + CO2 + 2 H+ <=> 2 Oxidized ferredoxin + Pyruvate + CoA (R01196, EC 1.2.7.1, 1.2.7.11). Catalysed by pyruvate ferredoxin oxidoreductase alpha subunit: porA (HZY79_03645); pyruvate ferredoxin oxidoreductase beta subunit: HZY79_03650; pyruvate ferredoxin oxidoreductase gamma subunit: HZY79_03640; 2-oxoglutarate/2-oxoacid ferredoxin oxidoreductase subunit alpha: HZY79_05090; 2-oxoglutarate/2-oxoacid ferredoxin oxidoreductase subunit beta: HZY79_05095, HZY79_09480.
- Hydrogen peroxide => Oxygen. 2 Hydrogen peroxide <=> Oxygen + 2 H2O (R00009, EC 1.11.1.6). Catalysed by catalase: HZY79_09115.
- Acetate => Acetyl-CoA. ATP + Acetate + CoA <=> AMP + Diphosphate + Acetyl-CoA (R00235, EC 6.2.1.1). Catalysed by acetyl-CoA synthetase: acs (HZY79_04445), HZY79_06225.
- Formate + Tetrahydrofolate => 10-Formyltetrahydrofolate. Tetrahydrofolate + Formate + ATP <=> ADP + Orthophosphate + 10-Formyltetrahydrofolate (R00943, EC 6.3.4.3). Catalysed by formate--tetrahydrofolate ligase: HZY79_03235.
- 10-Formyltetrahydrofolate => 5,10-Methenyltetrahydrofolate. 5,10-Methenyltetrahydrofolate + H2O <=> 10-Formyltetrahydrofolate + H+ (R01655, EC 3.5.4.9). Catalysed by methylenetetrahydrofolate dehydrogenase (NADP+) / methenyltetrahydrofolate cyclohydrolase: folD (HZY79_11760).
- 5,10-Methenyltetrahydrofolate => 5,10-Methylenetetrahydrofolate. 5,10-Methylenetetrahydrofolate + NADP+ <=> 5,10-Methenyltetrahydrofolate + NADPH (R01220, EC 1.5.1.5). Catalysed by methylenetetrahydrofolate dehydrogenase (NADP+) / methenyltetrahydrofolate cyclohydrolase: folD.
- 3-Oxopropanoate => Acetyl-CoA. 3-Oxopropanoate + CoA + NAD+ <=> Acetyl-CoA + CO2 + NADH + H+ (R00705, EC 1.2.1.18, 1.2.1.27). Catalysed by malonate-semialdehyde dehydrogenase (acetylating) / methylmalonate-semialdehyde dehydrogenase: HZY79_16005.
- 3-Oxopropanoate => Acetyl-CoA. 3-Oxopropanoate + CoA + NADP+ <=> Acetyl-CoA + CO2 + NADPH + H+ (R00706, EC 1.2.1.18). Catalysed by malonate-semialdehyde dehydrogenase (acetylating) / methylmalonate-semialdehyde dehydrogenase: HZY79_16005.
- Oxaloacetate => Phosphoenolpyruvate. ATP + Oxaloacetate <=> ADP + Phosphoenolpyruvate + CO2 (R00341, EC 4.1.1.49). Catalysed by phosphoenolpyruvate carboxykinase (ATP): HZY79_01515.
- D-Ribose 5-phosphate <=> 5-Phospho-alpha-D-ribose 1-diphosphate. ATP + D-Ribose 5-phosphate <=> AMP + 5-Phospho-alpha-D-ribose 1-diphosphate (R01049, EC 2.7.6.1). Catalysed by ribose-phosphate pyrophosphokinase: HZY79_06855, HZY79_09365.
- (Z)-But-2-ene-1,2,3-tricarboxylate <=> (2S,3R)-3-Hydroxybutane-1,2,3-tricarboxylate. (2S,3R)-3-Hydroxybutane-1,2,3-tricarboxylate <=> (Z)-But-2-ene-1,2,3-tricarboxylate + H2O (R04425, EC 4.2.1.99). Catalysed by aconitate hydratase A / 2-methylisocitrate dehydratase: acnA.
- (S)-Malate <=> Acetyl-CoA + Glyoxylate. (S)-Malate + CoA <=> Acetyl-CoA + H2O + Glyoxylate (R00472, EC 2.3.3.9). Catalysed by malate synthase: HZY79_09615.
- Pyruvate => Acetyl-CoA. Pyruvate + CoA + NAD+ <=> Acetyl-CoA + CO2 + NADH + H+ (R00209, EC 1.2.1.104). Catalysed by pyruvate dehydrogenase E1 component subunit alpha: HZY79_12880; pyruvate dehydrogenase E1 component: aceE (HZY79_00825); dihydrolipoyl dehydrogenase: lpdA, HZY79_06450; pyruvate dehydrogenase E2 component (dihydrolipoyllysine-residue acetyltransferase): aceF (HZY79_00830).
- (S)-3-Hydroxybutanoyl-CoA <=> Acetoacetyl-CoA. (S)-3-Hydroxybutanoyl-CoA + NADP+ <=> Acetoacetyl-CoA + NADPH + H+ (R01976, EC 1.1.1.157). Catalysed by 3-hydroxybutyryl-CoA dehydrogenase: HZY79_06120.
- 2-Oxoglutarate => Succinyl-CoA. 2-Oxoglutarate + CoA + NAD+ <=> Succinyl-CoA + CO2 + NADH + H+ (R08549, EC 1.2.1.105). Catalysed by 2-oxoglutarate dehydrogenase E1 component: HZY79_06435; dihydrolipoyl dehydrogenase: lpdA, HZY79_06450; 2-oxoglutarate dehydrogenase E2 component (dihydrolipoamide succinyltransferase): odhB.
- alpha-D-Glucose 6-phosphate <=> beta-D-Fructose 6-phosphate (R02740, EC 5.3.1.9). Catalysed by glucose-6-phosphate isomerase: pgi.
- L-Serine => Ammonia + Pyruvate. L-Serine <=> Pyruvate + Ammonia (R00220, EC 4.3.1.19). Catalysed by threonine dehydratase: HZY79_09530, HZY79_10735.
- Formate => CO2. Formate + NAD+ <=> H+ + CO2 + NADH (R00519, EC 1.17.1.9). Catalysed by formate dehydrogenase major subunit: HZY79_12295; formate dehydrogenase iron-sulfur subunit: HZY79_12290; formate dehydrogenase subunit gamma: HZY79_12285.
- D-Gluconic acid => 6-Phospho-D-gluconate. ATP + D-Gluconic acid <=> ADP + 6-Phospho-D-gluconate (R01737, EC 2.7.1.12). Catalysed by gluconokinase: HZY79_02665.
- Formamide => Formate + Ammonia. Formamide + H2O <=> Formate + Ammonia (R00524, EC 3.5.1.49). Catalysed by formamidase: HZY79_07155.

Modules complete in this genome:
- Serine biosynthesis, glycerate-3P => serine (M00020)
- Cysteine biosynthesis, serine => cysteine (M00021)
- Citrate cycle, first carbon oxidation, oxaloacetate => 2-oxoglutarate (M00010)
- Citrate cycle, second carbon oxidation, 2-oxoglutarate => oxaloacetate (M00011)
- PRPP biosynthesis, ribose-5P => PRPP (M00005)
- Pentose phosphate pathway, non-oxidative phase, fructose-6P => ribose-5P (M00007)
- Citrate cycle (TCA cycle, Krebs cycle) (M00009)
- Propanoyl-CoA metabolism, propanoyl-CoA => succinyl-CoA (M00741)
- Glycine cleavage system (M00621)
- Phosphate acetyltransferase-acetate kinase pathway, acetyl-CoA => acetate (M00579)
- Pyruvate oxidation, pyruvate => acetyl-CoA (M00307)
- CAM (Crassulacean acid metabolism), light (M00169)
